AGORA2 Blautia nov ERR2230072: Citric acid cycle
Organism: Blautia nov ERR2230072
10 reactions and 7 genes.

reaction | equation | compartment | EC | gene rule | PMID
Oxaloacetate synthase, reversible | Citrate + CoA + H+ <=> Acetyl-CoA + H2O + Oxaloacetate | cytosol | 2.3.3.1, 2.3.3.3, 4.1.3.7 | ERR2230072.contigs.RAST.CDS.2867 or ERR2230072.contigs.RAST.CDS.2297 | -
Malate Dehydrogenase | L-malate + NAD+ <=> H+ + NADH + Oxaloacetate | cytosol | 1.1.1.299, 1.1.1.37 | - | -
phosphoenolpyruvate carboxykinase | ATP + Oxaloacetate <=> ADP + CO2 + Phosphoenolpyruvate | cytosol | 4.1.1.49 | ERR2230072.contigs.RAST.CDS.1305 | -
succinate dehyrdogenase | FADH2 + Ubiquinone-8 <=> FAD + Ubiquinol-8 | cytosol | 1.3.99.1 | ERR2230072.contigs.RAST.CDS.22 and ERR2230072.contigs.RAST.CDS.21 | -
fumarate reductase | Fumarate + Menaquinol 8 => Menaquinone 8 + Succinate | cytosol | 1.3.99.1 | ERR2230072.contigs.RAST.CDS.22 or (ERR2230072.contigs.RAST.CDS.22 and ERR2230072.contigs.RAST.CDS.21) | -
succinate dehydrogenase | FAD + Succinate <=> FADH2 + Fumarate | cytosol | 1.3.5.2 | ERR2230072.contigs.RAST.CDS.21 and ERR2230072.contigs.RAST.CDS.22 and unknown gene | -
fumarate reductase | 2-Demethylmenaquinol 8 + Fumarate => 2-Demethylmenaquinone 8 + Succinate | cytosol | 1.3.99.1 | ERR2230072.contigs.RAST.CDS.22 or (ERR2230072.contigs.RAST.CDS.22 and ERR2230072.contigs.RAST.CDS.21) | -
succinate dehydrogenase (irreversible) | Ubiquinone-8 + Succinate => Fumarate + Ubiquinol-8 | cytosol | 1.3.5.2 | ERR2230072.contigs.RAST.CDS.22 or (ERR2230072.contigs.RAST.CDS.22 and ERR2230072.contigs.RAST.CDS.21) | -
fumarate reductase | Fumarate + Ubiquinol-8 => Ubiquinone-8 + Succinate | cytosol | 1.3.99.1 | - | -
Fumarase | Fumarate + H2O <=> L-malate | cytosol | 4.2.1.2 | ERR2230072.contigs.RAST.CDS.1956 or ERR2230072.contigs.RAST.CDS.1957 | -

Genes: ERR2230072.contigs.RAST.CDS.22, ERR2230072.contigs.RAST.CDS.21, ERR2230072.contigs.RAST.CDS.1956, ERR2230072.contigs.RAST.CDS.1957, ERR2230072.contigs.RAST.CDS.2867, ERR2230072.contigs.RAST.CDS.2297, ERR2230072.contigs.RAST.CDS.1305